Pathway: Starch and sucrose metabolism - Enterobacter hormaechei subsp. steigerwaltii
KEGG pathway ecly00500
Organism: Enterobacter hormaechei subsp. steigerwaltii (Prokaryotes > Bacteria > Enterobacteria > Enterobacter)
Derived from the reference map by orthology, which does not show that the pathway is active here.
Class: Metabolism > Carbohydrate metabolism

Trehalose biosynthesis, D-glucose-1P => trehalose (module M00565, complete in this genome)
1. D-Glucose 1-phosphate => ADP-glucose. ATP + D-Glucose 1-phosphate <=> Diphosphate + ADP-glucose (R00948, EC 2.7.7.27). Catalysed by glucose-1-phosphate adenylyltransferase: glgC (LI62_23080).
2. ADP-glucose => Amylose. ADP-glucose + Amylose <=> ADP + Amylose (R02421, EC 2.4.1.21). Catalysed by starch synthase: glgA (LI62_23075).
3. Amylose <=> Starch (R02110, EC 2.4.1.18). Catalysed by 1,4-alpha-glucan branching enzyme: LI62_23090.
4. Starch => Maltodextrin. Starch + n H2O <=> (n+1) Maltodextrin (R11261, EC 3.2.1.68). Catalysed by isoamylase: LI62_13075.
5. Maltodextrin <=> 1-alpha-D-[(1->4)-alpha-D-Glucosyl](n-1)-alpha-D-glucopyranoside (R01824, EC 5.4.99.15). Catalysed by (1->4)-alpha-D-glucan 1-alpha-D-glucosylmutase: LI62_13080.
6. 1-alpha-D-[(1->4)-alpha-D-Glucosyl](n-1)-alpha-D-glucopyranoside => alpha,alpha-Trehalose. 1-alpha-D-[(1->4)-alpha-D-Glucosyl](n-1)-alpha-D-glucopyranoside + H2O <=> alpha,alpha-Trehalose + Maltodextrin (R11256, EC 3.2.1.141). Catalysed by maltooligosyltrehalose trehalohydrolase: LI62_13085.

Glycogen degradation, glycogen => glucose-6P (module M00855, complete in this genome)
1. Starch => D-Glucose 1-phosphate. Starch + Orthophosphate <=> Amylose + D-Glucose 1-phosphate (R02111, EC 2.4.1.1). Catalysed by glycogen phosphorylase: LI62_23035, LI62_23070; 4-alpha-glucanotransferase: malQ (LI62_23030); glycogen debranching enzyme: LI62_23085.
2. D-Glucose 1-phosphate <=> D-Glucose 6-phosphate (R08639, EC 5.4.2.2). Catalysed by phosphoglucomutase: LI62_07050.

Further reactions
* D-Glucose 1-phosphate => UDP-glucose. UTP + D-Glucose 1-phosphate <=> Diphosphate + UDP-glucose (R00289, EC 2.7.7.9). Catalysed by UTP--glucose-1-phosphate uridylyltransferase: LI62_14225, LI62_15885.
* D-Glucose => D-Glucose 6-phosphate. ATP + D-Glucose <=> ADP + D-Glucose 6-phosphate (R00299, EC 2.7.1.2). Catalysed by glucokinase: glk (LI62_17170).
* alpha,alpha-Trehalose => D-Glucose. alpha,alpha-Trehalose + H2O <=> 2 D-Glucose (R00010, EC 3.2.1.28). Catalysed by alpha,alpha-trehalase: treF (LI62_23645), treA (LI62_14615).
* beta-D-Glucose 1-phosphate <=> D-Glucose 6-phosphate (R11310, EC 5.4.2.6). Catalysed by beta-phosphoglucomutase: LI62_13840.
* D-Glucose 6-phosphate <=> D-Fructose 6-phosphate (R00771, EC 5.3.1.9). Catalysed by glucose-6-phosphate isomerase: pgi (LI62_01860); glucose-6-phosphate isomerase, archaeal: LI62_03900, LI62_03905.
* UDP-glucose + D-Glucose 6-phosphate => alpha,alpha'-Trehalose 6-phosphate. UDP-glucose + alpha-D-Glucose 6-phosphate <=> UDP + alpha,alpha'-Trehalose 6-phosphate (R02737, EC 2.4.1.15). Catalysed by trehalose 6-phosphate synthase: LI62_15180.
* alpha,alpha'-Trehalose 6-phosphate => D-Glucose + D-Glucose 6-phosphate. H2O + alpha,alpha'-Trehalose 6-phosphate <=> D-Glucose + D-Glucose 6-phosphate (R00837, EC 3.2.1.122, 3.2.1.93). Catalysed by trehalose-6-phosphate hydrolase: LI62_02950; maltose-6'-phosphate glucosidase: LI62_00380, LI62_18005.
* alpha,alpha'-Trehalose 6-phosphate => alpha,alpha-Trehalose. alpha,alpha'-Trehalose 6-phosphate + H2O <=> alpha,alpha-Trehalose + Orthophosphate (R02778, EC 3.1.3.12). Catalysed by trehalose 6-phosphate phosphatase: LI62_15185.
* alpha,alpha-Trehalose => alpha,alpha'-Trehalose 6-phosphate. alpha,alpha-Trehalose + Protein N(pi)-phospho-L-histidine <=> alpha,alpha'-Trehalose 6-phosphate + Protein histidine (R02780, EC 2.7.1.201). Catalysed by sugar PTS system EIIA component: LI62_17310; trehalose PTS system EIIBC or EIIBCA component: LI62_02955.
* Cellobiose => D-Glucose. Cellobiose + H2O <=> 2 D-Glucose (R00306, EC 3.2.1.21). Catalysed by beta-glucosidase: LI62_16335.
* Cellobiose => 6-Phospho-beta-D-glucosyl-(1,4)-D-glucose. Protein N(pi)-phospho-L-histidine + Cellobiose <=> Protein histidine + 6-Phospho-beta-D-glucosyl-(1,4)-D-glucose (R11172, EC 2.7.1.205). Catalysed by cellobiose PTS system EIIA component: LI62_00510, LI62_01690, LI62_09835; cellobiose PTS system EIIB component: LI62_00525, LI62_01695, LI62_09825; cellobiose PTS system EIIC component: LI62_00520, LI62_03605, LI62_05315, LI62_17530, LI62_07695, LI62_19665, LI62_09830.
* 6-Phospho-beta-D-glucosyl-(1,4)-D-glucose => D-Glucose 6-phosphate + D-Glucose. 6-Phospho-beta-D-glucosyl-(1,4)-D-glucose + H2O <=> D-Glucose + D-Glucose 6-phosphate (R00839, EC 3.2.1.86). Catalysed by 6-phospho-beta-glucosidase: LI62_05310, LI62_09845; 6-phospho-beta-glucosidase: LI62_00515, LI62_17560, LI62_07690, LI62_19140, LI62_19955, LI62_19660.
* Cellodextrin => Cellobiose + D-Glucose. Cellodextrin + (n-2) H2O <=> (n-2) D-Glucose + Cellobiose (R02887, EC 3.2.1.21). Catalysed by beta-glucosidase: LI62_16335.
* Starch <=> Dextrin + Maltose (R02112, EC 3.2.1.1). Catalysed by alpha-amylase: LI62_15395, malS (LI62_23885); maltose alpha-D-glucosyltransferase / alpha-amylase: LI62_19805.
* Maltose => D-Glucose. Maltose + H2O <=> 2 D-Glucose (R00028, EC 3.2.1.20). Catalysed by alpha-glucosidase: LI62_05180, LI62_07715.
* Maltose <=> alpha,alpha-Trehalose (R01557, EC 5.4.99.16). Catalysed by maltose alpha-D-glucosyltransferase / alpha-amylase: LI62_19805.
* Maltose => Maltose 6'-phosphate. Protein N(pi)-phospho-L-histidine + Maltose <=> Protein histidine + Maltose 6'-phosphate (R04111, EC 2.7.1.208). Catalysed by alpha-glucoside PTS system EIICB component: LI62_00375; sugar PTS system EIIA component: LI62_17310; maltose/glucose PTS system EIICB component: LI62_18000, LI62_10495, LI62_19385, LI62_21750.
* Maltose 6'-phosphate => D-Glucose + D-Glucose 6-phosphate. H2O + Maltose 6'-phosphate <=> D-Glucose + D-Glucose 6-phosphate (R00838, EC 3.2.1.122). Catalysed by maltose-6'-phosphate glucosidase: LI62_00380, LI62_18005.
* Maltose => D-Glucose + Amylose. Amylose + n D-Glucose <=> n Maltose (R05196, EC 2.4.1.25). Catalysed by 4-alpha-glucanotransferase: malQ.
* Maltodextrin => Maltose. Maltodextrin + H2O <=> Maltose (R11262, EC 3.2.1.1). Catalysed by alpha-amylase: LI62_15395, malS; maltose alpha-D-glucosyltransferase / alpha-amylase: LI62_19805.
* Sucrose => D-Glucose + D-Fructose. Sucrose + H2O <=> D-Fructose + D-Glucose (R00801, EC 3.2.1.20, 3.2.1.26). Catalysed by alpha-glucosidase: LI62_05180, LI62_07715; beta-fructofuranosidase: LI62_13165.
* D-Fructose => D-Fructose 6-phosphate. ATP + D-Fructose <=> ADP + D-Fructose 6-phosphate (R00760, EC 2.7.1.4). Catalysed by fructokinase: LI62_05145, LI62_13180.
* Sucrose => Sucrose 6-phosphate. Sucrose + Protein N(pi)-phospho-L-histidine <=> Sucrose 6-phosphate + Protein histidine (R00811, EC 2.7.1.211). Catalysed by sucrose PTS system EIIBCA or EIIBC component: LI62_13170, LI62_18160.
* Sucrose 6-phosphate => D-Fructose + D-Glucose 6-phosphate. Sucrose 6-phosphate + H2O <=> D-Fructose + D-Glucose 6-phosphate (R03921, EC 3.2.1.26). Catalysed by beta-fructofuranosidase: LI62_13165.
* UDP-glucose => Cellulose. UDP-glucose + Cellulose <=> UDP + Cellulose (R02889, EC 2.4.1.12). Catalysed by cellulose synthase (UDP-forming): bcsA (LI62_23735).
* beta-D-Glucoside => D-Glucose. beta-D-Glucoside + H2O <=> D-Glucose + ROH (R03527, EC 3.2.1.21). Catalysed by beta-glucosidase: LI62_16335.

Compounds on the reference map, across all species
UDP-glucose; D-Glucose; D-Fructose 6-phosphate; Sucrose; D-Glucose 6-phosphate; D-Fructose; D-Glucose 1-phosphate; Cellobiose; Maltose; Isomaltose; Starch; Dextran; GDP-glucose; ADP-glucose; CDP-glucose; beta-D-Glucose 1-phosphate; alpha,alpha'-Trehalose 6-phosphate; Amylose; Dextrin; Cellulose; beta-D-Glucoside; 1,3-beta-D-Glucan; Cyclomaltodextrin; alpha,alpha-Trehalose; alpha-D-Glucose 1,6-bisphosphate; Levanbiose; Cellodextrin; Maltodextrin; Sucrose 6'-phosphate; Maltose 6'-phosphate; (2,1-beta-D-Fructosyl)n; 6-Phospho-beta-D-glucosyl-(1,4)-D-glucose; 3-Ketosucrose; Levan; 1-alpha-D-[(1->4)-alpha-D-Glucosyl](n-1)-alpha-D-glucopyranoside; Sucrose 6-phosphate; alpha-Maltose 1-phosphate

Modules complete in this genome
* Trehalose biosynthesis, D-glucose-1P => trehalose (M00565)
* Glycogen degradation, glycogen => glucose-6P (M00855)
* Glycogen biosynthesis, glucose-1P => glycogen/starch (M00854)

Related pathways
* Glycolysis / Gluconeogenesis; Amino sugar and nucleotide sugar metabolism
